Biosynthesis of secondary metabolites - Cutibacterium acnes 6609 (part 1 of 2)
KEGG pathway pcn01110
Organism: Cutibacterium acnes 6609 (Prokaryotes > Bacteria > Actinomycetota > Cutibacterium)
The steps and any description are KEGG's general ones. This genome's genes are matched to them by orthology.
Class: Pathway map

Histidine biosynthesis, PRPP => histidine (module M00026, complete in this genome):
(1) 5-Phospho-alpha-D-ribose 1-diphosphate <=> 1-(5-Phospho-D-ribosyl)-ATP. 1-(5-Phospho-D-ribosyl)-ATP + Diphosphate <=> ATP + 5-Phospho-alpha-D-ribose 1-diphosphate (R01071, EC 2.4.2.17). Catalysed by ATP phosphoribosyltransferase: hisG (TIB1ST10_07285).
(2) 1-(5-Phospho-D-ribosyl)-ATP <=> Phosphoribosyl-AMP. 1-(5-Phospho-D-ribosyl)-ATP + H2O <=> Phosphoribosyl-AMP + Diphosphate (R04035, EC 3.6.1.31). Catalysed by phosphoribosyl-ATP pyrophosphohydrolase: hisE (TIB1ST10_07290).
(3) Phosphoribosyl-AMP <=> 5-(5-Phospho-D-ribosylaminoformimino)-1-(5-phosphoribosyl)-imidazole-4-carboxamide. Phosphoribosyl-AMP + H2O <=> 5-(5-Phospho-D-ribosylaminoformimino)-1-(5-phosphoribosyl)-imidazole-4-carboxamide (R04037, EC 3.5.4.19). Catalysed by phosphoribosyl-AMP cyclohydrolase: hisI (TIB1ST10_05780).
(4) 5-(5-Phospho-D-ribosylaminoformimino)-1-(5-phosphoribosyl)-imidazole-4-carboxamide <=> N-(5'-Phospho-D-1'-ribulosylformimino)-5-amino-1-(5''-phospho-D-ribosyl)-4-imidazolecarboxamide (R04640, EC 5.3.1.16). Catalysed by phosphoribosyl isomerase A: TIB1ST10_05935.
(5) N-(5'-Phospho-D-1'-ribulosylformimino)-5-amino-1-(5''-phospho-D-ribosyl)-4-imidazolecarboxamide <=> D-erythro-1-(Imidazol-4-yl)glycerol 3-phosphate. N-(5'-Phospho-D-1'-ribulosylformimino)-5-amino-1-(5''-phospho-D-ribosyl)-4-imidazolecarboxamide + L-Glutamine <=> D-erythro-1-(Imidazol-4-yl)glycerol 3-phosphate + 1-(5'-Phosphoribosyl)-5-amino-4-imidazolecarboxamide + L-Glutamate (R04558, EC 4.3.2.10). Catalysed by imidazole glycerol-phosphate synthase subunit HisF: TIB1ST10_07085; imidazole glycerol-phosphate synthase subunit HisH: TIB1ST10_05930.
(6) D-erythro-1-(Imidazol-4-yl)glycerol 3-phosphate <=> 3-(Imidazol-4-yl)-2-oxopropyl phosphate. D-erythro-1-(Imidazol-4-yl)glycerol 3-phosphate <=> 3-(Imidazol-4-yl)-2-oxopropyl phosphate + H2O (R03457, EC 4.2.1.19). Catalysed by imidazoleglycerol-phosphate dehydratase: TIB1ST10_05925.
(7) 3-(Imidazol-4-yl)-2-oxopropyl phosphate <=> L-Histidinol phosphate. L-Histidinol phosphate + 2-Oxoglutarate <=> 3-(Imidazol-4-yl)-2-oxopropyl phosphate + L-Glutamate (R03243, EC 2.6.1.9). Catalysed by histidinol-phosphate aminotransferase: TIB1ST10_00165, TIB1ST10_05920.
(8) L-Histidinol phosphate <=> L-Histidinol. L-Histidinol phosphate + H2O <=> L-Histidinol + Orthophosphate (R03013, EC 3.1.3.15). Catalysed by histidinol-phosphatase: TIB1ST10_06515.
(9) L-Histidinol <=> L-Histidinal. L-Histidinol + NAD+ <=> L-Histidinal + NADH + H+ (R03012, EC 1.1.1.23). Catalysed by histidinol dehydrogenase: hisD (TIB1ST10_05915).
(10) L-Histidinal <=> L-Histidine. L-Histidinal + H2O + NAD+ <=> L-Histidine + NADH + H+ (R01163, EC 1.1.1.23). Catalysed by histidinol dehydrogenase: hisD.

Threonine biosynthesis, aspartate => homoserine => threonine (module M00018, complete in this genome):
(1) L-Aspartate <=> 4-Phospho-L-aspartate. ATP + L-Aspartate <=> ADP + 4-Phospho-L-aspartate (R00480, EC 2.7.2.4). Catalysed by aspartate kinase: TIB1ST10_10925.
(2) 4-Phospho-L-aspartate <=> L-Aspartate 4-semialdehyde. L-Aspartate 4-semialdehyde + Orthophosphate + NADP+ <=> 4-Phospho-L-aspartate + NADPH + H+ (R02291, EC 1.2.1.11). Catalysed by aspartate-semialdehyde dehydrogenase: TIB1ST10_01635.
(3) L-Aspartate 4-semialdehyde <=> L-Homoserine. L-Homoserine + NAD+ <=> L-Aspartate 4-semialdehyde + NADH + H+ (R01773, EC 1.1.1.3). Catalysed by homoserine dehydrogenase: TIB1ST10_06445. Alternatively: L-Homoserine + NADP+ <=> L-Aspartate 4-semialdehyde + NADPH + H+ (R01775, EC 1.1.1.3). Catalysed by homoserine dehydrogenase: TIB1ST10_06445.
(4) L-Homoserine <=> O-Phospho-L-homoserine. ATP + L-Homoserine <=> ADP + O-Phospho-L-homoserine (R01771, EC 2.7.1.39). Catalysed by homoserine kinase: TIB1ST10_06435.
(5) O-Phospho-L-homoserine <=> L-Threonine. O-Phospho-L-homoserine + H2O <=> L-Threonine + Orthophosphate (R01466, EC 4.2.3.1). Catalysed by threonine synthase: TIB1ST10_06440.

C10-C20 isoprenoid biosynthesis, bacteria (module M00364, complete in this genome):
(1) Dimethylallyl diphosphate + Isopentenyl diphosphate <=> Geranyl diphosphate. Dimethylallyl diphosphate + Isopentenyl diphosphate <=> Diphosphate + Geranyl diphosphate (R01658, EC 2.5.1.1). Catalysed by geranylgeranyl diphosphate synthase, type I: TIB1ST10_03780.
(2) Geranyl diphosphate + Isopentenyl diphosphate <=> trans,trans-Farnesyl diphosphate. Geranyl diphosphate + Isopentenyl diphosphate <=> Diphosphate + trans,trans-Farnesyl diphosphate (R02003, EC 2.5.1.10). Catalysed by geranylgeranyl diphosphate synthase, type I: TIB1ST10_03780.
(3) trans,trans-Farnesyl diphosphate + Isopentenyl diphosphate <=> Geranylgeranyl diphosphate. trans,trans-Farnesyl diphosphate + Isopentenyl diphosphate <=> Diphosphate + Geranylgeranyl diphosphate (R02061, EC 2.5.1.29). Catalysed by geranylgeranyl diphosphate synthase, type I: TIB1ST10_03780.

Heme biosynthesis, plants and bacteria, glutamate => heme (module M00121, partly present):
(1) L-Glutamate <=> L-Glutamyl-tRNA(Glu). tRNA(Glu) + L-Glutamate + ATP <=> L-Glutamyl-tRNA(Glu) + Diphosphate + AMP (R05578, EC 6.1.1.17). Catalysed by glutamyl-tRNA synthetase: TIB1ST10_07120, gltX (TIB1ST10_09555).
(2) L-Glutamyl-tRNA(Glu) <=> (S)-4-Amino-5-oxopentanoate. L-Glutamyl-tRNA(Glu) + NADPH + H+ <=> (S)-4-Amino-5-oxopentanoate + tRNA(Glu) + NADP+ (R04109, EC 1.2.1.70). Catalysed by glutamyl-tRNA reductase: TIB1ST10_01585.
(3) (S)-4-Amino-5-oxopentanoate <=> 5-Aminolevulinate. 5-Aminolevulinate <=> (S)-4-Amino-5-oxopentanoate (R02272, EC 5.4.3.8). Catalysed by glutamate-1-semialdehyde 2,1-aminomutase: TIB1ST10_01555.
(4) 5-Aminolevulinate <=> Porphobilinogen. 2 5-Aminolevulinate <=> Porphobilinogen + 2 H2O (R00036, EC 4.2.1.24). Catalysed by porphobilinogen synthase: TIB1ST10_01560.
(5) Porphobilinogen <=> Hydroxymethylbilane. 4 Porphobilinogen + H2O <=> Hydroxymethylbilane + 4 Ammonia (R00084, EC 2.5.1.61). Catalysed by hydroxymethylbilane synthase: TIB1ST10_01570.
(6) Hydroxymethylbilane <=> Uroporphyrinogen III. Hydroxymethylbilane <=> Uroporphyrinogen III + H2O (R03165, EC 4.2.1.75). Catalysed by uroporphyrinogen-III synthase: TIB1ST10_01565; uroporphyrinogen III methyltransferase / synthase: TIB1ST10_01655.
(7) Uroporphyrinogen III <=> Coproporphyrinogen III. Uroporphyrinogen III <=> Coproporphyrinogen III + 4 CO2 (R03197, EC 4.1.1.37). Catalysed by uroporphyrinogen decarboxylase: TIB1ST10_01580.
(8) Coproporphyrinogen III <=> Protoporphyrinogen IX. Reaction R03220 or R06895. No gene is listed for this step.
(9) Protoporphyrinogen IX <=> Protoporphyrin. Protoporphyrinogen IX + 3 Oxygen <=> Protoporphyrin + 3 Hydrogen peroxide (R03222, EC 1.3.3.4). Catalysed by protoporphyrinogen/coproporphyrinogen III oxidase: TIB1ST10_01575, TIB1ST10_10630.
(10) Protoporphyrin <=> Heme. Protoporphyrin + Fe2+ <=> Heme + 2 H+ (R00310, EC 4.98.1.1). Catalysed by protoporphyrin/coproporphyrin ferrochelatase: TIB1ST10_01590.

Valine/isoleucine biosynthesis, pyruvate => valine / 2-oxobutanoate => isoleucine (module M00019, partly present):
(1) Pyruvate <=> (S)-2-Acetolactate. (S)-2-Acetolactate + CO2 <=> 2 Pyruvate (R00226, EC 2.2.1.6). Catalysed by acetolactate synthase I/III small subunit: TIB1ST10_07070.
(2) (S)-2-Acetolactate <=> 3-Hydroxy-3-methyl-2-oxobutanoic acid (R05071, EC 1.1.1.86). Catalysed by ketol-acid reductoisomerase: TIB1ST10_07065.
(3) 3-Hydroxy-3-methyl-2-oxobutanoic acid <=> (R)-2,3-Dihydroxy-3-methylbutanoate. (R)-2,3-Dihydroxy-3-methylbutanoate + NADP+ <=> 3-Hydroxy-3-methyl-2-oxobutanoic acid + NADPH + H+ (R04440, EC 1.1.1.86). Catalysed by ketol-acid reductoisomerase: TIB1ST10_07065.
Alternative to steps 2-3: (S)-2-Acetolactate => (R)-2,3-Dihydroxy-3-methylbutanoate. (R)-2,3-Dihydroxy-3-methylbutanoate + NADP+ <=> (S)-2-Acetolactate + NADPH + H+ (R04439, EC 1.1.1.86). Catalysed by ketol-acid reductoisomerase: TIB1ST10_07065.
(4) (R)-2,3-Dihydroxy-3-methylbutanoate <=> 3-Methyl-2-oxobutanoic acid. Reaction R04441. No gene is listed for this step.
(5) 3-Methyl-2-oxobutanoic acid <=> L-Valine. L-Valine + 2-Oxoglutarate <=> 3-Methyl-2-oxobutanoic acid + L-Glutamate (R01214, EC 2.6.1.42). Catalysed by branched-chain amino acid aminotransferase: TIB1ST10_07045.
(6) New starting compound: 2-Oxobutanoate <=> (S)-2-Aceto-2-hydroxybutanoate. Pyruvate + 2-Oxobutanoate <=> (S)-2-Aceto-2-hydroxybutanoate + CO2 (R08648, EC 2.2.1.6). Catalysed by acetolactate synthase I/III small subunit: TIB1ST10_07070.
(7) (S)-2-Aceto-2-hydroxybutanoate <=> (R)-3-Hydroxy-3-methyl-2-oxopentanoate (R05069, EC 1.1.1.86). Catalysed by ketol-acid reductoisomerase: TIB1ST10_07065.
(8) (R)-3-Hydroxy-3-methyl-2-oxopentanoate <=> (R)-2,3-Dihydroxy-3-methylpentanoate. (R)-2,3-Dihydroxy-3-methylpentanoate + NADP+ <=> (R)-3-Hydroxy-3-methyl-2-oxopentanoate + NADPH + H+ (R05068, EC 1.1.1.86). Catalysed by ketol-acid reductoisomerase: TIB1ST10_07065.
(9) (R)-2,3-Dihydroxy-3-methylpentanoate <=> (S)-3-Methyl-2-oxopentanoic acid. Reaction R05070. No gene is listed for this step.
(10) (S)-3-Methyl-2-oxopentanoic acid <=> L-Isoleucine. L-Isoleucine + 2-Oxoglutarate <=> (S)-3-Methyl-2-oxopentanoic acid + L-Glutamate (R02199, EC 2.6.1.42). Catalysed by branched-chain amino acid aminotransferase: TIB1ST10_07045.

Riboflavin biosynthesis, plants and bacteria, GTP => riboflavin/FMN/FAD (module M00125, partly present):
(1) GTP <=> 2,5-Diamino-6-(5-phospho-D-ribosylamino)pyrimidin-4(3H)-one. GTP + 4 H2O <=> Formate + 2,5-Diamino-6-(5-phospho-D-ribosylamino)pyrimidin-4(3H)-one + 2 Orthophosphate (R00425, EC 3.5.4.25). Catalysed by 3,4-dihydroxy 2-butanone 4-phosphate synthase / GTP cyclohydrolase II: TIB1ST10_08995.
(2) 2,5-Diamino-6-(5-phospho-D-ribosylamino)pyrimidin-4(3H)-one <=> 5-Amino-6-(5'-phosphoribosylamino)uracil. 2,5-Diamino-6-(5-phospho-D-ribosylamino)pyrimidin-4(3H)-one + H2O <=> 5-Amino-6-(5'-phosphoribosylamino)uracil + Ammonia (R03459, EC 3.5.4.26). Catalysed by diaminohydroxyphosphoribosylaminopyrimidine deaminase / 5-amino-6-(5-phosphoribosylamino)uracil reductase: TIB1ST10_09005.
(3) 5-Amino-6-(5'-phosphoribosylamino)uracil <=> 5-Amino-6-(5'-phospho-D-ribitylamino)uracil. 5-Amino-6-(5'-phospho-D-ribitylamino)uracil + NADP+ <=> 5-Amino-6-(5'-phosphoribosylamino)uracil + NADPH + H+ (R03458, EC 1.1.1.193). Catalysed by diaminohydroxyphosphoribosylaminopyrimidine deaminase / 5-amino-6-(5-phosphoribosylamino)uracil reductase: TIB1ST10_09005.
(4) 5-Amino-6-(5'-phospho-D-ribitylamino)uracil <=> 5-Amino-6-(1-D-ribitylamino)uracil. Reaction R07280. No gene is listed for this step.
(5) New starting compound: D-Ribulose 5-phosphate <=> L-3,4-Dihydroxybutan-2-one 4-phosphate. D-Ribulose 5-phosphate <=> L-3,4-Dihydroxybutan-2-one 4-phosphate + Formate (R07281, EC 4.1.99.12). Catalysed by 3,4-dihydroxy 2-butanone 4-phosphate synthase / GTP cyclohydrolase II: TIB1ST10_08995.
(6) 5-Amino-6-(1-D-ribitylamino)uracil + L-3,4-Dihydroxybutan-2-one 4-phosphate <=> 6,7-Dimethyl-8-(D-ribityl)lumazine. 5-Amino-6-(1-D-ribitylamino)uracil + L-3,4-Dihydroxybutan-2-one 4-phosphate <=> 6,7-Dimethyl-8-(D-ribityl)lumazine + 2 H2O + Orthophosphate (R04457, EC 2.5.1.78). Catalysed by 6,7-dimethyl-8-ribityllumazine synthase: ribH (TIB1ST10_08990).
(7) 6,7-Dimethyl-8-(D-ribityl)lumazine <=> Riboflavin. 2 6,7-Dimethyl-8-(D-ribityl)lumazine <=> Riboflavin + 5-Amino-6-(1-D-ribitylamino)uracil (R00066, EC 2.5.1.9). Catalysed by riboflavin synthase: TIB1ST10_09000.
(8) Riboflavin <=> FMN. ATP + Riboflavin <=> ADP + FMN (R00549, EC 2.7.1.26). Catalysed by riboflavin kinase / FMN adenylyltransferase: TIB1ST10_07585; riboflavin kinase / FMN hydrolase: TIB1ST10_00310.
(9) FMN <=> FAD. ATP + FMN <=> Diphosphate + FAD (R00161, EC 2.7.7.2). Catalysed by riboflavin kinase / FMN adenylyltransferase: TIB1ST10_07585.

C5 isoprenoid biosynthesis, non-mevalonate pathway (module M00096, partly present):
(1) D-Glyceraldehyde 3-phosphate + Pyruvate <=> 1-Deoxy-D-xylulose 5-phosphate. Pyruvate + D-Glyceraldehyde 3-phosphate <=> 1-Deoxy-D-xylulose 5-phosphate + CO2 (R05636, EC 2.2.1.7). Catalysed by 1-deoxy-D-xylulose-5-phosphate synthase: TIB1ST10_05450.
(2) 1-Deoxy-D-xylulose 5-phosphate <=> 2-C-Methyl-D-erythritol 4-phosphate. 2-C-Methyl-D-erythritol 4-phosphate + NADP+ <=> 1-Deoxy-D-xylulose 5-phosphate + NADPH + H+ (R05688, EC 1.1.1.267). Catalysed by 1-deoxy-D-xylulose-5-phosphate reductoisomerase: TIB1ST10_07765.
(3) 2-C-Methyl-D-erythritol 4-phosphate <=> 4-(Cytidine 5'-diphospho)-2-C-methyl-D-erythritol. 2-C-Methyl-D-erythritol 4-phosphate + CTP <=> 4-(Cytidine 5'-diphospho)-2-C-methyl-D-erythritol + Diphosphate (R05633, EC 2.7.7.60). Catalysed by 2-C-methyl-D-erythritol 4-phosphate cytidylyltransferase: TIB1ST10_01810.
(4) 4-(Cytidine 5'-diphospho)-2-C-methyl-D-erythritol <=> 2-Phospho-4-(cytidine 5'-diphospho)-2-C-methyl-D-erythritol. 4-(Cytidine 5'-diphospho)-2-C-methyl-D-erythritol + ATP <=> 2-Phospho-4-(cytidine 5'-diphospho)-2-C-methyl-D-erythritol + ADP (R05634, EC 2.7.1.148). Catalysed by 4-diphosphocytidyl-2-C-methyl-D-erythritol kinase: TIB1ST10_02715.
(5) 2-Phospho-4-(cytidine 5'-diphospho)-2-C-methyl-D-erythritol <=> 2-C-Methyl-D-erythritol 2,4-cyclodiphosphate. Reaction R05637. No gene is listed for this step.
(6) 2-C-Methyl-D-erythritol 2,4-cyclodiphosphate <=> 1-Hydroxy-2-methyl-2-butenyl 4-diphosphate. 2-C-Methyl-D-erythritol 2,4-cyclodiphosphate + 2 Reduced ferredoxin <=> 1-Hydroxy-2-methyl-2-butenyl 4-diphosphate + H2O + 2 Oxidized ferredoxin (R08689, EC 1.17.7.1). Catalysed by (E)-4-hydroxy-3-methylbut-2-enyl-diphosphate synthase: ispG (TIB1ST10_07745). Alternatively: 1-Hydroxy-2-methyl-2-butenyl 4-diphosphate + H2O + Oxidized flavodoxin <=> 2-C-Methyl-D-erythritol 2,4-cyclodiphosphate + Reduced flavodoxin (R10859, EC 1.17.7.3). Catalysed by (E)-4-hydroxy-3-methylbut-2-enyl-diphosphate synthase: ispG.
(7) 1-Hydroxy-2-methyl-2-butenyl 4-diphosphate <=> Isopentenyl diphosphate. 1-Hydroxy-2-methyl-2-butenyl 4-diphosphate + 2 Reduced ferredoxin + 2 H+ <=> Isopentenyl diphosphate + 2 Oxidized ferredoxin + H2O (R05884, EC 1.17.7.4). Catalysed by 4-hydroxy-3-methylbut-2-en-1-yl diphosphate reductase: ispH (TIB1ST10_02955).
(8) Isopentenyl diphosphate <=> Dimethylallyl diphosphate (R01123, EC 5.3.3.2). Catalysed by isopentenyl-diphosphate Delta-isomerase: TIB1ST10_10740.

Lysine biosynthesis, DAP aminotransferase pathway, aspartate => lysine (module M00527, partly present):
(1) L-Aspartate <=> 4-Phospho-L-aspartate. Reaction R00480 (TIB1ST10_10925), as in step 1 of module M00018.
(2) 4-Phospho-L-aspartate <=> L-Aspartate 4-semialdehyde. Reaction R02291 (TIB1ST10_01635), as in step 2 of module M00018.
(3) L-Aspartate 4-semialdehyde <=> (2S,4S)-4-Hydroxy-2,3,4,5-tetrahydrodipicolinate. L-Aspartate 4-semialdehyde + Pyruvate <=> (2S,4S)-4-Hydroxy-2,3,4,5-tetrahydrodipicolinate + H2O (R10147, EC 4.3.3.7). Catalysed by 4-hydroxy-tetrahydrodipicolinate synthase: TIB1ST10_03315, TIB1ST10_10175.
(4) (2S,4S)-4-Hydroxy-2,3,4,5-tetrahydrodipicolinate <=> 2,3,4,5-Tetrahydrodipicolinate. 2,3,4,5-Tetrahydrodipicolinate + NAD+ + H2O <=> (2S,4S)-4-Hydroxy-2,3,4,5-tetrahydrodipicolinate + NADH + H+ (R04198, EC 1.17.1.8). Catalysed by 4-hydroxy-tetrahydrodipicolinate reductase: TIB1ST10_07570. Alternatively: 2,3,4,5-Tetrahydrodipicolinate + NADP+ + H2O <=> (2S,4S)-4-Hydroxy-2,3,4,5-tetrahydrodipicolinate + NADPH + H+ (R04199, EC 1.17.1.8). Catalysed by 4-hydroxy-tetrahydrodipicolinate reductase: TIB1ST10_07570.
(5) 2,3,4,5-Tetrahydrodipicolinate <=> LL-2,6-Diaminoheptanedioate. Reaction R07613. No gene is listed for this step.
(6) LL-2,6-Diaminoheptanedioate <=> meso-2,6-Diaminoheptanedioate (R02735, EC 5.1.1.7). Catalysed by diaminopimelate epimerase: dapF (TIB1ST10_05235).
(7) meso-2,6-Diaminoheptanedioate <=> L-Lysine. meso-2,6-Diaminoheptanedioate <=> L-Lysine + CO2 (R00451, EC 4.1.1.20). Catalysed by diaminopimelate decarboxylase: TIB1ST10_06450.

Menaquinone biosynthesis, chorismate (+ polyprenyl-PP) => menaquinol (module M00116, partly present):
(1) Chorismate <=> Isochorismate (R01717, EC 5.4.4.2). Catalysed by menaquinone-specific isochorismate synthase: TIB1ST10_04665, TIB1ST10_09885.
(2) Isochorismate <=> 2-Succinyl-5-enolpyruvyl-6-hydroxy-3-cyclohexene-1-carboxylate. Isochorismate + 2-Oxoglutarate <=> 2-Succinyl-5-enolpyruvyl-6-hydroxy-3-cyclohexene-1-carboxylate + CO2 (R08165, EC 2.2.1.9). Catalysed by 2-succinyl-5-enolpyruvyl-6-hydroxy-3-cyclohexene-1-carboxylate synthase: TIB1ST10_04660.
(3) 2-Succinyl-5-enolpyruvyl-6-hydroxy-3-cyclohexene-1-carboxylate <=> (1R,6R)-6-Hydroxy-2-succinylcyclohexa-2,4-diene-1-carboxylate. Reaction R08166. No gene is listed for this step.
(4) (1R,6R)-6-Hydroxy-2-succinylcyclohexa-2,4-diene-1-carboxylate <=> 2-Succinylbenzoate. 2-Succinylbenzoate + H2O <=> (1R,6R)-6-Hydroxy-2-succinylcyclohexa-2,4-diene-1-carboxylate (R04031, EC 4.2.1.113). Catalysed by o-succinylbenzoate synthase: TIB1ST10_04655.
(5) 2-Succinylbenzoate <=> 2-Succinylbenzoyl-CoA. ATP + 2-Succinylbenzoate + CoA <=> AMP + Diphosphate + 2-Succinylbenzoyl-CoA (R04030, EC 6.2.1.26). Catalysed by o-succinylbenzoate---CoA ligase: TIB1ST10_04675.
(6) 2-Succinylbenzoyl-CoA <=> 1,4-Dihydroxy-2-naphthoyl-CoA. 2-Succinylbenzoyl-CoA <=> 1,4-Dihydroxy-2-naphthoyl-CoA + H2O (R07263, EC 4.1.3.36). Catalysed by naphthoate synthase: TIB1ST10_04680.
(7) 1,4-Dihydroxy-2-naphthoyl-CoA <=> 1,4-Dihydroxy-2-naphthoate. Reaction R07262. No gene is listed for this step.
(8) 1,4-Dihydroxy-2-naphthoate + all-trans-Polyprenyl diphosphate <=> Demethylmenaquinol. all-trans-Polyprenyl diphosphate + 1,4-Dihydroxy-2-naphthoate <=> Demethylmenaquinol + Diphosphate + CO2 (R10757, EC 2.5.1.74). Catalysed by 1,4-dihydroxy-2-naphthoate polyprenyltransferase: TIB1ST10_09910.
(9) Demethylmenaquinol <=> Menaquinol. Demethylmenaquinol + S-Adenosyl-L-methionine <=> Menaquinol + S-Adenosyl-L-homocysteine (R09736, EC 2.1.1.163). Catalysed by demethylmenaquinone methyltransferase / 2-methoxy-6-polyprenyl-1,4-benzoquinol methylase: ubiE (TIB1ST10_09900).

Shikimate pathway, phosphoenolpyruvate + erythrose-4P => chorismate (module M00022, partly present):
(1) Phosphoenolpyruvate + D-Erythrose 4-phosphate <=> 2-Dehydro-3-deoxy-D-arabino-heptonate 7-phosphate. Phosphoenolpyruvate + D-Erythrose 4-phosphate + H2O <=> 2-Dehydro-3-deoxy-D-arabino-heptonate 7-phosphate + Orthophosphate (R01826, EC 2.5.1.54). Catalysed by 3-deoxy-7-phosphoheptulonate synthase: TIB1ST10_03750.
(2) 2-Dehydro-3-deoxy-D-arabino-heptonate 7-phosphate <=> 3-Dehydroquinate. 2-Dehydro-3-deoxy-D-arabino-heptonate 7-phosphate <=> 3-Dehydroquinate + Orthophosphate (R03083, EC 4.2.3.4). Catalysed by 3-dehydroquinate synthase: TIB1ST10_06075.
(3) 3-Dehydroquinate <=> 3-Dehydroshikimate. 3-Dehydroquinate <=> 3-Dehydroshikimate + H2O (R03084, EC 4.2.1.10). Catalysed by 3-dehydroquinate dehydratase II: TIB1ST10_08660.
(4) 3-Dehydroshikimate <=> Shikimate. Reaction R02413. No gene is listed for this step.
(5) Shikimate <=> Shikimate 3-phosphate. ATP + Shikimate <=> ADP + Shikimate 3-phosphate (R02412, EC 2.7.1.71). Catalysed by shikimate kinase: TIB1ST10_06070.
(6) Shikimate 3-phosphate <=> 5-O-(1-Carboxyvinyl)-3-phosphoshikimate. Phosphoenolpyruvate + Shikimate 3-phosphate <=> Orthophosphate + 5-O-(1-Carboxyvinyl)-3-phosphoshikimate (R03460, EC 2.5.1.19). Catalysed by 3-phosphoshikimate 1-carboxyvinyltransferase: TIB1ST10_06500.
(7) 5-O-(1-Carboxyvinyl)-3-phosphoshikimate <=> Chorismate. 5-O-(1-Carboxyvinyl)-3-phosphoshikimate <=> Chorismate + Orthophosphate (R01714, EC 4.2.3.5). Catalysed by chorismate synthase: TIB1ST10_06065.

Ornithine-ammonia cycle (module M00978, partly present):
(1) Ammonia <=> L-Glutamine. ATP + L-Glutamate + Ammonia <=> ADP + Orthophosphate + L-Glutamine (R00253, EC 6.3.1.2). Catalysed by glutamine synthetase: TIB1ST10_03420, TIB1ST10_03455.
(2) L-Glutamine <=> Carbamoyl phosphate. 2 ATP + L-Glutamine + HCO3- + H2O <=> 2 ADP + Orthophosphate + L-Glutamate + Carbamoyl phosphate (R00575, EC 6.3.5.5). Catalysed by carbamoyl-phosphate synthase large subunit: carB (TIB1ST10_05135); carbamoyl-phosphate synthase small subunit: TIB1ST10_05130.
(3) Carbamoyl phosphate <=> L-Citrulline. Carbamoyl phosphate + L-Ornithine <=> Orthophosphate + L-Citrulline (R01398, EC 2.1.3.3). Catalysed by ornithine carbamoyltransferase: TIB1ST10_03015.
(4) L-Citrulline <=> N-(L-Arginino)succinate. ATP + L-Citrulline + L-Aspartate <=> AMP + Diphosphate + N-(L-Arginino)succinate (R01954, EC 6.3.4.5). Catalysed by argininosuccinate synthase: TIB1ST10_11195.
(5) N-(L-Arginino)succinate <=> L-Arginine. N-(L-Arginino)succinate <=> Fumarate + L-Arginine (R01086, EC 4.3.2.1). Catalysed by argininosuccinate lyase: TIB1ST10_06925.
(6) L-Arginine <=> CO2 + Ammonia. Reaction R13308. No gene is listed for this step.

Glyoxylate cycle (module M00012, partly present):
(1) Acetyl-CoA + Oxaloacetate <=> Citrate. Citrate + CoA <=> Acetyl-CoA + H2O + Oxaloacetate (R00351, EC 2.3.3.1). Catalysed by citrate synthase: TIB1ST10_07315, TIB1ST10_11580.
(2) Citrate <=> cis-Aconitate. Citrate <=> cis-Aconitate + H2O (R01325, EC 4.2.1.3). Catalysed by aconitate hydratase: TIB1ST10_05445.
(3) cis-Aconitate <=> Isocitrate. Isocitrate <=> cis-Aconitate + H2O (R01900, EC 4.2.1.3). Catalysed by aconitate hydratase: TIB1ST10_05445.
(4) Isocitrate <=> Glyoxylate. Reaction R00479. No gene is listed for this step.
(5) Acetyl-CoA + Glyoxylate => (S)-Malate. Reaction R00472 or R00473 then R10612. No gene is listed for this step.
(6) (S)-Malate <=> Oxaloacetate. (S)-Malate + NAD+ <=> Oxaloacetate + NADH + H+ (R00342, EC 1.1.1.37). Catalysed by malate dehydrogenase: TIB1ST10_08945.

Tryptophan biosynthesis, chorismate => tryptophan (module M00023, partly present):
(1) Chorismate <=> Anthranilate. Reaction R00985 or R00986. No gene is listed for this step.
(2) Anthranilate <=> N-(5-Phospho-D-ribosyl)anthranilate. Reaction R01073. No gene is listed for this step.
(3) N-(5-Phospho-D-ribosyl)anthranilate <=> 1-(2-Carboxyphenylamino)-1-deoxy-D-ribulose 5-phosphate (R03509, EC 5.3.1.24). Catalysed by phosphoribosyl isomerase A: TIB1ST10_05935.
(4) 1-(2-Carboxyphenylamino)-1-deoxy-D-ribulose 5-phosphate <=> Indoleglycerol phosphate. 1-(2-Carboxyphenylamino)-1-deoxy-D-ribulose 5-phosphate <=> Indoleglycerol phosphate + CO2 + H2O (R03508, EC 4.1.1.48). Catalysed by indole-3-glycerol phosphate synthase: TIB1ST10_05800.
(5) Indoleglycerol phosphate <=> L-Tryptophan. L-Serine + Indoleglycerol phosphate <=> L-Tryptophan + D-Glyceraldehyde 3-phosphate + H2O (R02722, EC 4.2.1.20). Catalysed by tryptophan synthase alpha chain: TIB1ST10_05810; tryptophan synthase beta chain: TIB1ST10_05805.

Further reactions:
Hydrogen peroxide <=> Oxygen. 2 Hydrogen peroxide <=> Oxygen + 2 H2O (R00009, EC 1.11.1.6). Catalysed by catalase: TIB1ST10_00500.
Glyoxylate + L-Glutamate <=> 2-Oxoglutarate + Glycine. Glycine + 2-Oxoglutarate <=> Glyoxylate + L-Glutamate (R00372, EC 2.6.1.-). Catalysed by 2-aminoadipate transaminase: TIB1ST10_11895.
Glycine <=> L-Serine. 5,10-Methylenetetrahydrofolate + Glycine + H2O <=> Tetrahydrofolate + L-Serine (R00945, EC 2.1.2.1). Catalysed by glycine hydroxymethyltransferase: TIB1ST10_01890.
Hydroxypyruvate <=> D-Glycerate. D-Glycerate + NAD+ <=> Hydroxypyruvate + NADH + H+ (R01388, EC 1.1.1.26). Catalysed by glyoxylate reductase: TIB1ST10_11475.
Glycine <=> Ammonia. Glycine + Tetrahydrofolate + NAD+ <=> 5,10-Methylenetetrahydrofolate + Ammonia + CO2 + NADH + H+ (R01221, EC 1.4.1.27). Catalysed by glycine cleavage system P protein (glycine dehydrogenase): TIB1ST10_03840; dihydrolipoyl dehydrogenase: TIB1ST10_06295; glycine cleavage system T protein (aminomethyltransferase): gcvT (TIB1ST10_03850); glycine cleavage system H protein: TIB1ST10_03845, TIB1ST10_05560.
2-Methoxy-6-all-trans-polyprenyl-1,4-benzoquinol <=> 5-Methoxy-2-methyl-3-(all-trans-polyprenyl)benzene-1,4-diol. S-Adenosyl-L-methionine + 2-Methoxy-6-all-trans-polyprenyl-1,4-benzoquinol <=> S-Adenosyl-L-homocysteine + 5-Methoxy-2-methyl-3-(all-trans-polyprenyl)benzene-1,4-diol (R09737, EC 2.1.1.201). Catalysed by demethylmenaquinone methyltransferase / 2-methoxy-6-polyprenyl-1,4-benzoquinol methylase: ubiE.
D-Fructose 6-phosphate <=> D-Mannose 6-phosphate. D-Mannose 6-phosphate <=> D-Fructose 6-phosphate (R00772, EC 5.3.1.8). Catalysed by mannose-6-phosphate isomerase: TIB1ST10_00045, TIB1ST10_02305.
D-Mannose 6-phosphate <=> D-Mannose 1-phosphate (R01818, EC 5.4.2.8). Catalysed by phosphomannomutase: TIB1ST10_08860.
D-Mannose 1-phosphate <=> GDP-mannose. GTP + D-Mannose 1-phosphate <=> Diphosphate + GDP-mannose (R00885, EC 2.7.7.13). Catalysed by mannose-1-phosphate guanylyltransferase: TIB1ST10_08710.
Uroporphyrinogen III <=> Precorrin 2. 2 S-Adenosyl-L-methionine + Uroporphyrinogen III <=> 2 S-Adenosyl-L-homocysteine + Precorrin 2 (R03194, EC 2.1.1.107). Catalysed by uroporphyrin-III C-methyltransferase: TIB1ST10_02235; uroporphyrinogen III methyltransferase / synthase: TIB1ST10_01655.
Anthraniloyl-CoA <=> 2-Methylquinolin-4-ol. Anthraniloyl-CoA + 2 Malonyl-CoA <=> 2-Methylquinolin-4-ol + 3 CO2 + 3 CoA (R12049, EC 2.3.1.-). Catalysed by acyl carrier protein: TIB1ST10_05050.
Indoleglycerol phosphate <=> Indole. Indoleglycerol phosphate <=> Indole + D-Glyceraldehyde 3-phosphate (R02340, EC 4.2.1.20). Catalysed by tryptophan synthase alpha chain: TIB1ST10_05810; tryptophan synthase beta chain: TIB1ST10_05805.
L-Methionine <=> S-Adenosyl-L-methionine. Orthophosphate + Diphosphate + S-Adenosyl-L-methionine <=> ATP + L-Methionine + H2O (R00177, EC 2.5.1.6). Catalysed by S-adenosylmethionine synthetase: TIB1ST10_06125, TIB1ST10_08145.
L-Serine <=> O-Phospho-L-serine. ATP + L-Serine <=> ADP + O-Phospho-L-serine (R12344, EC 2.7.1.225). Catalysed by L-serine kinase (ATP) / ParB family transcriptional regulator, heme-responsive regulator: TIB1ST10_06650.
O-Phospho-L-serine <=> N-[(2S)-2-Amino-2-carboxyethyl]-L-glutamate. O-Phospho-L-serine + L-Glutamate <=> N-[(2S)-2-Amino-2-carboxyethyl]-L-glutamate + Orthophosphate (R11705, EC 2.5.1.140). Catalysed by N-(2-amino-2-carboxyethyl)-L-glutamate synthase: TIB1ST10_06640.
D-Glucose 1-phosphate <=> ADP-glucose. ATP + D-Glucose 1-phosphate <=> Diphosphate + ADP-glucose (R00948, EC 2.7.7.27). Catalysed by glucose-1-phosphate adenylyltransferase: TIB1ST10_03305.
Amylose <=> Starch (R02110, EC 2.4.1.18). Catalysed by 1,4-alpha-glucan branching enzyme: TIB1ST10_05705.
L-Serine <=> O-Acetyl-L-serine. L-Serine + Acetyl-CoA <=> O-Acetyl-L-serine + CoA (R00586, EC 2.3.1.30). Catalysed by serine O-acetyltransferase: TIB1ST10_09070.
2-Dehydropantoate <=> (R)-Pantoate. (R)-Pantoate + NADP+ <=> 2-Dehydropantoate + NADPH + H+ (R02472, EC 1.1.1.169). Catalysed by 2-dehydropantoate 2-reductase: TIB1ST10_05065.
D-Glucose 1-phosphate <=> dTDP-glucose. dTTP + D-Glucose 1-phosphate <=> Diphosphate + dTDP-glucose (R02328, EC 2.7.7.24). Catalysed by glucose-1-phosphate thymidylyltransferase: TIB1ST10_11660.
Chorismate <=> Prephenate (R01715, EC 5.4.99.5). Catalysed by chorismate mutase: TIB1ST10_09075.
Phenylpyruvate <=> L-Phenylalanine. L-Phenylalanine + 2-Oxoglutarate <=> Phenylpyruvate + L-Glutamate (R00694, EC 2.6.1.9). Catalysed by histidinol-phosphate aminotransferase: TIB1ST10_00165, TIB1ST10_05920.
3-Methyl-2-oxobutanoic acid + Acetyl-CoA <=> alpha-Isopropylmalate. alpha-Isopropylmalate + CoA <=> Acetyl-CoA + 3-Methyl-2-oxobutanoic acid + H2O (R01213, EC 2.3.3.13). Catalysed by 2-isopropylmalate synthase: TIB1ST10_04845.
Fe-coproporphyrin III <=> Heme. Fe-coproporphyrin III + 2 S-Adenosyl-L-methionine <=> Heme + 2 CO2 + 2 5'-Deoxyadenosine + 2 L-Methionine (R12002, EC 1.3.98.6). Catalysed by AdoMet-dependent heme synthase: TIB1ST10_10635.
L-Ornithine <=> D-Ornithine (R00672, EC 5.1.1.12). Catalysed by ornithine racemase: TIB1ST10_11630.
Acyl-carrier protein + Malonyl-CoA <=> Malonyl-[acyl-carrier protein]. Malonyl-CoA + Acyl-carrier protein <=> CoA + Malonyl-[acyl-carrier protein] (R01626, EC 2.3.1.39). Catalysed by [acyl-carrier-protein] S-malonyltransferase: TIB1ST10_05060.
Ultra-long-chain mono-unsaturated trans-2-enoyl-[acyl-carrier protein] <=> Ultra-long-chain mono-unsaturated acyl-[acyl-carrier protein]. Ultra-long-chain mono-unsaturated acyl-[acyl-carrier protein] + NAD+ <=> Ultra-long-chain mono-unsaturated trans-2-enoyl-[acyl-carrier protein] + NADH + H+ (R13269, EC 1.3.1.118). Catalysed by meromycolic acid enoyl-[acyl-carrier protein] reductase: TIB1ST10_07875.
Ultra-long-chain di-unsaturated trans-2-enoyl-[acyl-carrier protein] <=> Ultra-long-chain di-unsaturated acyl-[acyl-carrier protein]. Ultra-long-chain di-unsaturated acyl-[acyl-carrier protein] + NAD+ <=> Ultra-long-chain di-unsaturated trans-2-enoyl-[acyl-carrier protein] + NADH + H+ (R13273, EC 1.3.1.118). Catalysed by meromycolic acid enoyl-[acyl-carrier protein] reductase: TIB1ST10_07875.
Acetyl-CoA <=> Malonyl-CoA. ATP + Acetyl-CoA + HCO3- <=> ADP + Orthophosphate + Malonyl-CoA (R00742, EC 6.4.1.2). Catalysed by acetyl-CoA/propionyl-CoA/long-chain acyl-CoA carboxylase, biotin carboxylase, biotin carboxyl carrier protein: TIB1ST10_08840.
Malonyl-CoA <=> Dodecanoyl-[acyl-carrier protein]. Malonyl-CoA + Acetyl-CoA <=> Dodecanoyl-[acyl-carrier protein] (R11671). Catalysed by 3-oxoacyl-[acyl-carrier protein] reductase: TIB1ST10_09305; [acyl-carrier-protein] S-malonyltransferase: TIB1ST10_05060.
Phosphoenolpyruvate + Glycerone <=> Pyruvate + Glycerone phosphate (R01012, EC 2.7.1.121). Catalysed by phosphoenolpyruvate---glycerone phosphotransferase subunit DhaK: TIB1ST10_09920.
Glycerone phosphate <=> sn-Glycerol 1-phosphate. sn-Glycerol 1-phosphate + NAD+ <=> Glycerone phosphate + NADH + H+ (R05679, EC 1.1.1.261). Catalysed by glycerol-1-phosphate dehydrogenase [NAD(P)+]: TIB1ST10_07650, TIB1ST10_11815.
Glycerone phosphate <=> sn-Glycerol 1-phosphate. sn-Glycerol 1-phosphate + NADP+ <=> Glycerone phosphate + NADPH + H+ (R05680, EC 1.1.1.261). Catalysed by glycerol-1-phosphate dehydrogenase [NAD(P)+]: TIB1ST10_07650, TIB1ST10_11815.
Pyruvate <=> Phosphoenolpyruvate. ATP + Pyruvate <=> ADP + Phosphoenolpyruvate (R00200, EC 2.7.1.40). Catalysed by pyruvate kinase: TIB1ST10_03970.
Pyruvate <=> Acetyl-CoA. Pyruvate + CoA + NAD+ <=> Acetyl-CoA + CO2 + NADH + H+ (R00209, EC 1.2.1.104). Catalysed by pyruvate dehydrogenase E1 component: aceE (TIB1ST10_05085); dihydrolipoyl dehydrogenase: TIB1ST10_06295; pyruvate dehydrogenase E2 component (dihydrolipoyllysine-residue acetyltransferase): TIB1ST10_03580.
